# Arginine and proline metabolism - Rhodococcus sp. PD04
KEGG pathway rhpd00330
Organism: Rhodococcus sp. PD04 (Prokaryotes > Bacteria > Actinomycetota > Rhodococcus)
Derived from the reference map by orthology, which does not show that the pathway is active here.
Only part of this genome's gene assignments is listed here.
Class: Metabolism > Amino acid metabolism

[Proline biosynthesis, glutamate => proline (module M00015, complete in this genome)]
(1) L-Glutamate => L-Glutamyl 5-phosphate. ATP + L-Glutamate <=> ADP + L-Glutamyl 5-phosphate (R00239, EC 2.7.2.11). Catalysed by glutamate 5-kinase: proB (U9J23_09330).
(2) L-Glutamyl 5-phosphate => L-Glutamate 5-semialdehyde. L-Glutamate 5-semialdehyde + Orthophosphate + NADP+ <=> L-Glutamyl 5-phosphate + NADPH + H+ (R03313, EC 1.2.1.41). Catalysed by glutamate-5-semialdehyde dehydrogenase: U9J23_15320.
(3) L-Glutamate 5-semialdehyde <=> (S)-1-Pyrroline-5-carboxylate. L-Glutamate 5-semialdehyde <=> (S)-1-Pyrroline-5-carboxylate + H2O (R03314). Non-enzymatic.
(4) (S)-1-Pyrroline-5-carboxylate <=> L-Proline. L-Proline + NADP+ <=> (S)-1-Pyrroline-5-carboxylate + NADPH + H+ (R01251, EC 1.5.1.2). Catalysed by pyrroline-5-carboxylate reductase: proC (U9J23_18075).

[Proline degradation, proline => glutamate (module M00970, complete in this genome)]
(1) L-Proline => (S)-1-Pyrroline-5-carboxylate. L-Proline + Quinone <=> (S)-1-Pyrroline-5-carboxylate + Hydroquinone (R01253, EC 1.5.5.2). Catalysed by RHH-type transcriptional regulator, proline utilization regulon repressor / proline dehydrogenase / delta 1-pyrroline-5-carboxylate dehydrogenase: U9J23_20415.
(2) (S)-1-Pyrroline-5-carboxylate <=> L-Glutamate 5-semialdehyde. L-Glutamate 5-semialdehyde <=> (S)-1-Pyrroline-5-carboxylate + H2O (R03314). Non-enzymatic.
(3) L-Glutamate 5-semialdehyde => L-Glutamate. L-Glutamate 5-semialdehyde + NADP+ + H2O <=> L-Glutamate + NADPH + H+ (R13148, EC 1.2.1.88). Catalysed by RHH-type transcriptional regulator, proline utilization regulon repressor / proline dehydrogenase / delta 1-pyrroline-5-carboxylate dehydrogenase: U9J23_20415.

[Further reactions]
  N4-Acetylaminobutanal => 4-Acetamidobutanoate. N4-Acetylaminobutanal + NAD+ + H2O <=> 4-Acetamidobutanoate + NADH + H+ (R05050, EC 1.2.1.3). Catalysed by aldehyde dehydrogenase (NAD+): U9J23_03940, U9J23_06340, U9J23_08050, U9J23_11820, U9J23_20595, U9J23_21120, U9J23_22895, U9J23_24630, U9J23_25890.
  (S)-1-Pyrroline-5-carboxylate <=> L-Proline. L-Proline + NAD+ <=> (S)-1-Pyrroline-5-carboxylate + NADH + H+ (R01248, EC 1.5.1.2). Catalysed by pyrroline-5-carboxylate reductase: proC.
  4-Guanidinobutanamide => 4-Guanidinobutanoate. 4-Guanidinobutanamide + H2O <=> 4-Guanidinobutanoate + Ammonia (R03180, EC 3.5.1.4). Catalysed by amidase: U9J23_15070, U9J23_15600, U9J23_21880, U9J23_25095, U9J23_25275, U9J23_25790.
  N-Carbamoylputrescine => Putrescine. N-Carbamoylputrescine + H2O <=> Putrescine + CO2 + Ammonia (R01152, EC 3.5.1.53). Catalysed by N-carbamoylputrescine amidase: U9J23_07740.
  4-Aminobutyraldehyde => 4-Aminobutanoate. 4-Aminobutyraldehyde + NADP+ + H2O <=> 4-Aminobutanoate + NADPH + H+ (R01986, EC 1.2.1.3). Catalysed by aldehyde dehydrogenase (NAD+): U9J23_03940, U9J23_06340, U9J23_08050, U9J23_11820, U9J23_20595, U9J23_21120, U9J23_22895, U9J23_24630, U9J23_25890.
  4-Aminobutyraldehyde => 4-Aminobutanoate. 4-Aminobutyraldehyde + NAD+ + H2O <=> 4-Aminobutanoate + NADH + H+ (R02549, EC 1.2.1.3). Catalysed by aldehyde dehydrogenase (NAD+): U9J23_03940, U9J23_06340, U9J23_08050, U9J23_11820, U9J23_20595, U9J23_21120, U9J23_22895, U9J23_24630, U9J23_25890.
  Putrescine => 4-Aminobutyraldehyde. Putrescine + Pyruvate <=> 4-Aminobutyraldehyde + L-Alanine (R08714, EC 2.6.1.113). Catalysed by putrescine---pyruvate transaminase: U9J23_10180.
  Creatinine => N-Methylhydantoin. Creatinine + H2O <=> N-Methylhydantoin + Ammonia (R02922, EC 3.5.4.21). Catalysed by cytosine/creatinine deaminase: U9J23_25050.
  N-Methylhydantoin <=> N-Carbamoylsarcosine. ATP + N-Methylhydantoin + 2 H2O <=> ADP + Orthophosphate + N-Carbamoylsarcosine (R03187, EC 3.5.2.14). Catalysed by N-methylhydantoinase A: U9J23_21835, U9J23_26040; N-methylhydantoinase B: U9J23_21830, U9J23_26045.
  L-Glutamate 5-semialdehyde => L-Glutamate. L-Glutamate 5-semialdehyde + NAD+ + H2O <=> L-Glutamate + NADH + H+ (R00245, EC 1.2.1.88). Catalysed by RHH-type transcriptional regulator, proline utilization regulon repressor / proline dehydrogenase / delta 1-pyrroline-5-carboxylate dehydrogenase: U9J23_20415.
  (S)-1-Pyrroline-5-carboxylate => L-Glutamate. (S)-1-Pyrroline-5-carboxylate + NAD+ + 2 H2O <=> L-Glutamate + NADH + H+ (R00707, EC 1.2.1.88). Catalysed by RHH-type transcriptional regulator, proline utilization regulon repressor / proline dehydrogenase / delta 1-pyrroline-5-carboxylate dehydrogenase: U9J23_20415.
  L-1-Pyrroline-3-hydroxy-5-carboxylate => Hydroxyproline. Hydroxyproline + NAD+ <=> L-1-Pyrroline-3-hydroxy-5-carboxylate + NADH + H+ (R03291, EC 1.5.1.2). Catalysed by pyrroline-5-carboxylate reductase: proC.
  L-1-Pyrroline-3-hydroxy-5-carboxylate => Hydroxyproline. Hydroxyproline + NADP+ <=> L-1-Pyrroline-3-hydroxy-5-carboxylate + NADPH + H+ (R03293, EC 1.5.1.2). Catalysed by pyrroline-5-carboxylate reductase: proC.
  L-4-Hydroxyglutamate semialdehyde => L-erythro-4-Hydroxyglutamate. L-erythro-4-Hydroxyglutamate + NADH + H+ <=> L-4-Hydroxyglutamate semialdehyde + NAD+ + H2O (R05051, EC 1.2.1.88). Catalysed by RHH-type transcriptional regulator, proline utilization regulon repressor / proline dehydrogenase / delta 1-pyrroline-5-carboxylate dehydrogenase: U9J23_20415.
  L-1-Pyrroline-3-hydroxy-5-carboxylate => L-erythro-4-Hydroxyglutamate. L-1-Pyrroline-3-hydroxy-5-carboxylate + NAD+ + 2 H2O <=> L-erythro-4-Hydroxyglutamate + NADH + H+ (R04444, EC 1.2.1.88). Catalysed by RHH-type transcriptional regulator, proline utilization regulon repressor / proline dehydrogenase / delta 1-pyrroline-5-carboxylate dehydrogenase: U9J23_20415.
  L-1-Pyrroline-3-hydroxy-5-carboxylate => L-erythro-4-Hydroxyglutamate. L-1-Pyrroline-3-hydroxy-5-carboxylate + NADP+ + 2 H2O <=> L-erythro-4-Hydroxyglutamate + NADPH + H+ (R04445, EC 1.2.1.88). Catalysed by RHH-type transcriptional regulator, proline utilization regulon repressor / proline dehydrogenase / delta 1-pyrroline-5-carboxylate dehydrogenase: U9J23_20415.
  Peptide => L-Proline. Peptide + H2O <=> L-Proline + Peptide (R00135, EC 3.4.11.5). Catalysed by proline iminopeptidase: pip (U9J23_14800).

[Other genes on the map]
  speB (U9J23_07565): (GenBank) agmatinase [K25365; EC 3.5.3.7, 3.5.3.10]

[Modules complete in this genome]
  Proline biosynthesis, glutamate => proline (M00015)
  Proline degradation, proline => glutamate (M00970)
